One subsystem of Path2Models BMID000000140495, a genome-scale metabolic model of Synechococcus sp. (strain ATCC 27144 / PCC 6301 / SAUG 1402/1): 2 reactions and 1 gene.
The model assigns no subsystems; reactions are grouped by the KEGG pathway of their KEGG reaction, so a group may be only a fragment of its pathway. Arrows are two-way because the pipeline did not curate directions.

1. retinol:NAD+ oxidoreductase, EC 1.1.1.1, 1.1.1.105
   H(+) + NADH(2-) + retinal <-> all-trans-retinol + NAD(+)  (intracellular)
   Genes: syc1059_d
   KEGG R02124

2. retinol: NADP+ oxidoreductase, EC 1.1.1.-, 1.1.1.105, 1.1.1.300
   H(+) + retinal + NADPH <-> all-trans-retinol + NADP(+)  (intracellular)
   Genes: syc1059_d
   KEGG R08379

Subsystem: Retinol metabolism